# Cardiolipin Biosynthesis CL(i-13:0/i-16:0/17:0/i-21:0) (PW602609)

Organism: Bos taurus
Category: Metabolic
Propagated by homology from PW459267

## Description
Cardiolipin (CL) is an important component of the inner mitochondrial membrane where it constitutes about 20% of the total lipid composition. It is essential for the optimal function of numerous enzymes that are involved in mitochondrial energy metabolism (Wikipedia). Cardiolipin biosynthesis occurs mainly in the mitochondria, but there also exists an alternative synthesis route for CDP-diacylglycerol that takes place in the endoplasmic reticulum. This second route may supplement this pathway. All membrane-localized enzymes are coloured dark green in the image. First, dihydroxyacetone phosphate (or glycerone phosphate) from glycolysis is used by the cytosolic enzyme glycerol-3-phosphate dehydrogenase [NAD(+)] to synthesize sn-glycerol 3-phosphate. Second, the mitochondrial outer membrane enzyme glycerol-3-phosphate acyltransferase esterifies an acyl-group to the sn-1 position of sn-glycerol 3-phosphate to form 1-acyl-sn-glycerol 3-phosphate (lysophosphatidic acid or LPA). Third, the enzyme 1-acyl-sn-glycerol-3-phosphate acyltransferase converts LPA into phosphatidic acid (PA or 1,2-diacyl-sn-glycerol 3-phosphate) by esterifying an acyl-group to the sn-2 position of the glycerol backbone. PA is then transferred to the inner mitochondrial membrane to continue cardiolipin synthesis. Fourth, magnesium-dependent phosphatidate cytidylyltransferase catalyzes the conversion of PA into CDP-diacylglycerol. Fifth, CDP-diacylglycerol--glycerol-3-phosphate 3-phosphatidyltransferase synthesizes phosphatidylglycerophosphate (PGP). Sixth, phosphatidylglycerophosphatase and protein-tyrosine phosphatase dephosphorylates PGP to form phosphatidylglycerol (PG). Last, cardiolipin synthase catalyzes the synthesis of cardiolipin by transferring a phosphatidyl group from a second CDP-diacylglycerol to PG. It requires a divalent metal cation cofactor.

## Proteins
Glycerol-3-phosphate dehydrogenase [NAD(+)], cytoplasmic (GPD1, Q5EA88); Glycerol-3-phosphate dehydrogenase [NAD(+)], cytoplasmic (GPD1, Q2HJE6); Phosphatidate cytidylyltransferase 2 (CDS2, A0JNC1); CDP-diacylglycerol--glycerol-3-phosphate 3-phosphatidyltransferase, mitochondrial (PGS1, Q2KJ28); Glycerol-3-phosphate acyltransferase; 1-Acyl-sn-glycerol-3-phosphate acyltransferase epsilon; Phosphatidylglycerophosphatase and protein-tyrosine phosphatase 1; Cardiolipin synthase

## Genes in the diagram
GPAM, AGPAT4, PTPMT1, CRLS1

## Metabolites
CDP-DG(i-13:0/i-16:0); Coenzyme A; Cytidine monophosphate; Cytidine triphosphate; Dihydroxyacetone phosphate; Glycerol 3-phosphate; Hydrogen Ion; Isohexadecanoyl-CoA; Isotridecanoyl-CoA; LysoPA(i-13:0/0:0); NAD; NADH; PA(i-13:0/i-16:0); PG(16:0/16:0); PGP(i-13:0/i-16:0); Phosphate; Pyrophosphate; Water

## Reactions among these elements
1. Dihydroxyacetone phosphate + NADH => Glycerol 3-phosphate + NAD; enzyme: Glycerol-3-phosphate dehydrogenase [NAD(+)], cytoplasmic (GPD1)
2. Isotridecanoyl-CoA + Glycerol 3-phosphate => Coenzyme A + LysoPA(i-13:0/0:0); enzyme: Glycerol-3-phosphate acyltransferase
3. LysoPA(i-13:0/0:0) + Isohexadecanoyl-CoA => PA(i-13:0/i-16:0) + Coenzyme A; enzyme: 1-Acyl-sn-glycerol-3-phosphate acyltransferase epsilon
4. Cytidine triphosphate + PA(i-13:0/i-16:0) => Pyrophosphate + CDP-DG(i-13:0/i-16:0); enzyme: Phosphatidate cytidylyltransferase 2
5. CDP-DG(i-13:0/i-16:0) + Glycerol 3-phosphate => PGP(i-13:0/i-16:0) + Cytidine monophosphate; enzyme: CDP-diacylglycerol--glycerol-3-phosphate 3-phosphatidyltransferase, mitochondrial